One subsystem of 1975706.0 (lanl/friendlyNets), a genome-scale metabolic model of Streptococcus sp. FDAARGOS_256: 3 reactions and 4 genes.
The model file names no subsystems; reactions are grouped by the subsystem or pathway that their identifiers have in BiGG, VMH, KEGG or MetaCyc, so a group may be only a fragment of its pathway.

reaction | equation | compartment | EC | gene rule | PMID
L-cysteinylglycine dipeptidase | Cys-Gly + H2O ⇌ Glycine + L-Cysteine | cytosol | 3.4.11.1, 3.4.11.2, 3.4.11.23 | WP_000631555.1 or WP_095726310.1 | -
Glutathione:hydrogen-peroxide oxidoreductase | 2 GSH + H2O2 → Oxidized glutathione + 2 H2O | cytosol | 1.11.1.9 | WP_095726431.1 | -
glutathione:NADP+ oxidoreductase | NADP + 2 GSH ⇌ NADPH + H+ + Oxidized glutathione | cytosol | 1.6.4.2, 1.8.1.7 | WP_095725950.1 | -

Subsystem: Glutathione metabolism